AGORA 1.03 Fusobacterium necrophorum D12: Terpenoid backbone biosynthesis
Organism: Fusobacterium necrophorum D12
13 reactions and 11 genes.

- Glyceraldehyde 3-phosphate + H+ + pyruvate → CO2 + 1-deoxy-D-xylulose 5-phosphate in the cytosol. 1-deoxy-D-xylulose 5-phosphate synthase (EC 2.2.1.7), encoded by 556263.3.peg.476 or (556263.3.peg.971 and 556263.3.peg.972).
- 1-deoxy-D-xylulose 5-phosphate + H+ + NADPH ⇌ 2-C-methyl-D-erythritol 4-phosphate + NADP+ in the cytosol. 1-deoxy-D-xylulose reductoisomerase, reversible, encoded by 556263.3.peg.1709.
- 2-C-methyl-D-erythritol 4-phosphate + CTP + H+ → 4-(cytidine 5-diphospho)-2-C-methyl-D-erythritol + Diphosphate in the cytosol. 2-C-methyl-D-erythritol 4-phosphate cytidylyltransferase (EC 2.7.7.60), encoded by 556263.3.peg.233.
- 4-(cytidine 5-diphospho)-2-C-methyl-D-erythritol + ATP → 2-phospho-4-(cytidine 5-diphospho)-2-C-methyl-D-erythritol + ADP + H+ in the cytosol. 4-(cytidine 5-diphospho)-2-C-methyl-D-erythritol kinase (EC 2.7.1.148), encoded by 556263.3.peg.229.
- 2-phospho-4-(cytidine 5-diphospho)-2-C-methyl-D-erythritol → 2-C-methyl-D-erythritol 2,4-cyclodiphosphate + CMP in the cytosol. 2-C-methyl-D-erythritol 2,4-cyclodiphosphate synthase (EC 4.6.1.12), encoded by 556263.3.peg.619.
- 2-C-methyl-D-erythritol 2,4-cyclodiphosphate + NADH → 1-hydroxy-2-methyl-2-(E)-butenyl 4-diphosphate + H2O + NAD+ in the cytosol. 2C-methyl-D-erythritol 2,4 cyclodiphosphate dehydratase, encoded by 556263.3.peg.39.
- 1-hydroxy-2-methyl-2-(E)-butenyl 4-diphosphate + H+ + NADH → Dimethylallyl diphosphate + H2O + NAD+ in the cytosol. 1-hydroxy-2-methyl-2-(E)-butenyl 4-diphosphate reductase (dmpp) (EC 1.17.1.2), encoded by 556263.3.peg.1634 and 556263.3.peg.1635.
- 1-hydroxy-2-methyl-2-(E)-butenyl 4-diphosphate + H+ + NADPH ⇌ Dimethylallyl diphosphate + H2O + NADP+ in the cytosol. 4-hydroxy-3-methylbut-2-enyl diphosphate reductase (NADP), reversible, encoded by 556263.3.peg.1634 and 556263.3.peg.1635.
- 1-hydroxy-2-methyl-2-(E)-butenyl 4-diphosphate + H+ + NADH → H2O + Isopentenyl diphosphate + NAD+ in the cytosol. 1-hydroxy-2-methyl-2-(E)-butenyl 4-diphosphate reductase (ipdp) (EC 1.17.1.2), encoded by 556263.3.peg.1634 and 556263.3.peg.1635.
- 2-trans,6-trans,10-trans-geranylgeranyl diphosphate(3-) + Isopentenyl diphosphate → all-trans-Pentaprenyl diphosphate + Diphosphate in the cytosol. geranylgeranyltranstransferase (EC 2.5.1.81), encoded by 556263.3.peg.322.
- Isopentenyl diphosphate + all-trans-Pentaprenyl diphosphate → all-trans-Hexaprenyl diphosphate + Diphosphate in the cytosol. trans-pentaprenyltranstransferase (EC 2.5.1.-), encoded by 556263.3.peg.322.
- all-trans-Hexaprenyl diphosphate + Isopentenyl diphosphate → all-trans-Heptaprenyl diphosphate + Diphosphate in the cytosol. trans-hexaprenyltranstransferase (EC 2.5.1.-), encoded by 556263.3.peg.322.
- 1-hydroxy-2-methyl-2-(E)-butenyl 4-diphosphate + H+ + NADPH → H2O + Isopentenyl diphosphate + NADP+ in the cytosol. isopentenyl-diphosphateNAD(P)+ oxidoreductase, encoded by 556263.3.peg.1634 and 556263.3.peg.1635.

Genes: 556263.3.peg.229, 556263.3.peg.1634, 556263.3.peg.1635, 556263.3.peg.1709, 556263.3.peg.476, 556263.3.peg.971, 556263.3.peg.972, 556263.3.peg.322, 556263.3.peg.39, 556263.3.peg.619, 556263.3.peg.233